mitoMAP (james-os/Metabolic-pipeline): Pentose phosphate pathway
Organism: Mus musculus
8 reactions and 14 genes.

1. G6PDH2r beta-D-Glucose 6-phosphate + NADP+ --> D-Glucono-1,5-lactone 6-phosphate + NADPH + H+, EC 1.1.1.363, 1.1.1.49
   D-Glucose 6-phosphate + NADP => D-Glucono-1,5-lactone 6-phosphate + H + NADPH  (cytosol)
   Genes: G6pd2 or ENSG00000160211

2. PGL D-Glucono-1,5-lactone 6-phosphate + H2O --> 6-Phospho-D-gluconate, EC 3.1.1.31
   D-Glucono-1,5-lactone 6-phosphate + H2O => 6-Phospho-D-gluconate + H  (cytosol)
   Genes: Pgls or ENSG00000130313

3. GND 6-Phospho-D-gluconate + NADP+ --> D-Ribulose 5-phosphate + CO2 + NADPH + H+, EC 1.1.1.351, 1.1.1.44
   6-Phospho-D-gluconate + NADP <=> CO2 + NADPH + D-Ribulose 5-phosphate  (cytosol)
   Genes: Pgd or ENSG00000142657

4. RPI D-Ribose 5-phosphate --> D-Ribulose 5-phosphate, EC 5.3.1.6
   D-Ribose 5-phosphate <=> D-Ribulose 5-phosphate  (cytosol)
   Genes: Rpia or ENSG00000153574

5. RPE D-Ribulose 5-phosphate --> D-Xylulose 5-phosphate, EC 5.1.3.1
   D-Ribulose 5-phosphate <=> D-Xylulose 5-phosphate  (cytosol)
   Genes: Rpe or ENSG00000235376

6. TKT1 D-Ribose 5-phosphate + D-Xylulose 5-phosphate --> Sedoheptulose 7-phosphate + D-Glyceraldehyde 3-phosphate, EC 2.2.1.1
   D-Ribose 5-phosphate + D-Xylulose 5-phosphate <=> D-Glyceraldehyde 3-phosphate + Sedoheptulose 7-phosphate  (cytosol)
   Genes: Tkt or ENSG00000163931

7. TALA Sedoheptulose 7-phosphate + D-Glyceraldehyde 3-phosphate --> D-Erythrose 4-phosphate + beta-D-Fructose 6-phosphate, EC 2.2.1.2
   D-Glyceraldehyde 3-phosphate + Sedoheptulose 7-phosphate <=> D-Erythrose 4-phosphate + D-Fructose 6-phosphate  (cytosol)
   Genes: Taldo1 or ENSG00000177156

8. TKT2 D-Erythrose 4-phosphate + D-Xylulose 5-phosphate --> beta-D-Fructose 6-phosphate + D-Glyceraldehyde 3-phosphate, EC 2.2.1.1
   D-Erythrose 4-phosphate + D-Xylulose 5-phosphate <=> D-Fructose 6-phosphate + D-Glyceraldehyde 3-phosphate  (cytosol)
   Genes: Tkt or ENSG00000163931